BiGGr 562_61465: Reactions with no subsystem (part 2 of 4)
Organism: Escherichia coli (genome 562.61465)
579 reactions and 255 genes.

144. Acyl-phosphate:glycerol-3-phosphate acyltransferase (C18:0)
   sn-glycerol 3-phosphate(2-) + Octadecanoyl-phosphate (n-C18:0) -> 1-stearoyl-sn-glycero-3-phosphate(2-) + hydron + hydrogenphosphate  (cytosol)
   Genes: HJDMNIBI_03790

145. Enoyl-[acyl-carrier-protein] reductase (NADPH) (n-C18:0)
   hydron + NADPH(4-) + Trans-octadec-2-enoyl-[acyl-carrier protein] -> NADP(3-) + Octadecanoyl-ACP (n-C18:0ACP)  (cytosol)
   Genes: HJDMNIBI_01949

146. 3-oxoacyl-[acyl-carrier-protein] reductase (n-C16:0)
   3-Oxohexadecanoyl-[acyl-carrier protein] + hydron + NADPH(4-) <-> R-3-hydroxypalmitoyl-[acyl-carrier protein] + NADP(3-)  (cytosol)
   Genes: HJDMNIBI_01676

147. 3-hydroxyacyl-[acyl-carrier-protein] dehydratase (n-C16:0)
   R-3-hydroxypalmitoyl-[acyl-carrier protein] -> water + Trans-Hexadec-2-enoyl-[acyl-carrier protein]  (cytosol)
   Genes: HJDMNIBI_01533 or HJDMNIBI_00674

148. Enoyl-[acyl-carrier-protein] reductase (NADPH) (n-C16:0)
   hydron + NADPH(4-) + Trans-Hexadec-2-enoyl-[acyl-carrier protein] -> NADP(3-) + Palmitoyl-ACP (n-C16:0ACP)  (cytosol)
   Genes: HJDMNIBI_01949

149. 3-oxoacyl-[acyl-carrier-protein] synthase (n-C18:0)
   hydron + Malonyl-[acyl-carrier protein] + Palmitoyl-ACP (n-C16:0ACP) -> 3-Oxooctadecanoyl-[acyl-carrier protein] + Acyl carrier protein + carbon dioxide  (cytosol)
   Genes: HJDMNIBI_01678 or HJDMNIBI_03035

150. 3-oxoacyl-[acyl-carrier-protein] reductase (n-C18:0)
   3-Oxooctadecanoyl-[acyl-carrier protein] + hydron + NADPH(4-) <-> (R)-3-Hydroxyoctadecanoyl-[acyl-carrier protein] + NADP(3-)  (cytosol)
   Genes: HJDMNIBI_01676

151. 3-hydroxyacyl-[acyl-carrier-protein] dehydratase (n-C18:0)
   (R)-3-Hydroxyoctadecanoyl-[acyl-carrier protein] -> water + Trans-octadec-2-enoyl-[acyl-carrier protein]  (cytosol)
   Genes: HJDMNIBI_01533 or HJDMNIBI_00674

152. Biomass reaction
   0.000223 (6R)-10-formyltetrahydrofolate(2-) [cytosol] + 2.6e-05 di-mu-sulfido-diiron(2+) [cytosol] + 0.000223 3-(all-trans-octaprenyl)benzene-1,2-diol [cytosol] + 0.00026 tetra-mu3-sulfido-tetrairon(2+) [cytosol] + 0.513689 L-alanine [cytosol] + 0.000223 (S)-S-adenosyl-L-methionine [cytosol] + 0.295792 L-argininium(1+) [cytosol] + 0.241055 L-asparagine [cytosol] + 0.241055 L-aspartate(1-) [cytosol] + 75.5522 ATP(4-) [cytosol] + 2e-06 biotinate [cytosol] + 0.005205 calcium(2+) [cytosol] + 0.005205 chloride [cytosol] + 0.000576 coenzyme A(4-) [cytosol] + 2.5e-05 cobalt(2+) [cytosol] + 0.133508 CTP(4-) [cytosol] + 0.000709 copper(2+) [cytosol] + 0.09158 L-cysteine zwitterion [cytosol] + 0.026166 dATP(4-) [cytosol] + 0.027017 dCTP(4-) [cytosol] + 0.027017 dGTP(4-) [cytosol] + 0.026166 dTTP(4-) [cytosol] + 0.000223 Flavin adenine dinucleotide oxidized [cytosol] + 0.006715 iron(2+) [cytosol] + 0.007808 iron(3+) [cytosol] + 0.26316 L-glutamine [cytosol] + 0.26316 L-glutamate(1-) [cytosol] + 0.612638 glycine [cytosol] + 0.215096 GTP(4-) [cytosol] + 70.0288 water [cytosol] + 0.094738 L-histidine zwitterion [cytosol] + 0.290529 L-isoleucine zwitterion [cytosol] + 0.195193 potassium(1+) [cytosol] + 0.019456 (KDO)2-lipid IVA(6-) [extracellular space] + 0.450531 L-leucine zwitterion [cytosol] + 0.343161 L-lysinium(1+) [cytosol] + 0.153686 L-methionine [cytosol] + 0.008675 magnesium(2+) [cytosol] + 0.000223 (6R)-5,10-methylenetetrahydrofolate(2-) [cytosol] + 0.000691 manganese(2+) [cytosol] + 7e-06 molybdate [cytosol] + 0.013894 Two disacharide linked murein units, pentapeptide crosslinked tetrapeptide (A2pm->D-ala) (middle of chain) [periplasm] + 0.001831 NAD(1-) [cytosol] + 0.000447 NADP(3-) [cytosol] + 0.013013 ammonium [cytosol] + 0.000323 nickel(2+) [cytosol] + 0.063814 1,2-dihexadecanoyl-sn-glycero-3-phosphoethanolamine zwitterion [periplasm] + 0.075214 Phosphatidylethanolamine (dihexadec-9enoyl, n-C16:1) [periplasm] + 0.185265 L-phenylalanine zwitterion [cytosol] + 0.000223 ferroheme b(2-) [cytosol] + 0.221055 L-proline [cytosol] + 0.000223 pyridoxal 5'-phosphate(2-) [cytosol] + 0.000223 riboflavin [cytosol] + 0.215792 L-serine [cytosol] + 0.000223 siroheme(8-) [cytosol] + 0.004338 sulfate [cytosol] + 9.8e-05 succinyl-CoA(5-) [cytosol] + 0.000223 (6S)-5,6,7,8-tetrahydrofolate(2-) [cytosol] + 0.000223 thiamine(1+) diphosphate(3-) [cytosol] + 0.253687 L-threonine zwitterion [cytosol] + 0.056843 L-tryptophan zwitterion [cytosol] + 0.137896 L-tyrosine [cytosol] + 5.5e-05 ditrans,polycis-undecaprenyl diphosphate(3-) [cytosol] + 0.144104 UTP(4-) [cytosol] + 0.423162 L-valine zwitterion [cytosol] + 0.000341 zinc(2+) [cytosol] -> 75.3772 ADP(3-) [cytosol] + 75.3772 hydron [cytosol] + 75.3732 hydrogenphosphate [cytosol] + 0.773903 diphosphate(3-) [cytosol]

153. Phosphatidylserine decarboxylase (n-C16:0)
   hydron + Phosphatidylserine (dihexadecanoyl, n-C16:0) -> carbon dioxide + 1,2-dihexadecanoyl-sn-glycero-3-phosphoethanolamine zwitterion  (cytosol)
   Genes: HJDMNIBI_00289

154. Phosphatidylserine decarboxylase (n-C16:1)
   hydron + Phosphatidylserine (dihexadec-9-enoyl, n-C16:1) -> carbon dioxide + Phosphatidylethanolamine (dihexadec-9enoyl, n-C16:1)  (cytosol)
   Genes: HJDMNIBI_00289

155. Cyclopropane fatty acid synthase (Phosphatidylethanolamine, n-C16:0)
   2 (S)-S-adenosyl-L-methionine + Phosphatidylethanolamine (dihexadec-9enoyl, n-C16:1) -> 2 S-adenosyl-L-homocysteine zwitterion + Cyclopropane phosphatidylethanolamine (dihexadec-9,10-cyclo-anoyl, n-C16:0 cyclo) + 2 hydron  (cytosol)
   Genes: HJDMNIBI_02331

156. Phosphatidylserine decarboxylase (n-C18:0)
   hydron + Phosphatidylserine (dioctadecanoyl, n-C18:0) -> carbon dioxide + 1,2-distearoylphosphatidylethanolamine zwitterion  (cytosol)
   Genes: HJDMNIBI_00289

157. FAD reductase
   Flavin adenine dinucleotide oxidized + hydron + NADPH(4-) -> FADH2(2-) + NADP(3-)  (cytosol)
   Genes: HJDMNIBI_03435 and HJDMNIBI_03434

158. Fe-enterobactin reduction (Fe(III)-unloading)
   FADH2(2-) + 2 Fe-enterobactin -> 2 enterobactin + Flavin adenine dinucleotide oxidized + 2 iron(2+) + 2 hydron  (cytosol)

159. SUF [2Fe-2S] Synthesis
   ATP(4-) + FADH2(2-) + 2 iron(2+) + water + SufBCD scaffold complex + 2 SufSE with bound sulfur -> ADP(3-) + Flavin adenine dinucleotide oxidized + 7 hydron + hydrogenphosphate + SufBCD with bound [2Fe-2S] cluster + 2 SufSE sulfur acceptor complex  (cytosol)
   Genes: HJDMNIBI_02350 and HJDMNIBI_02353 and HJDMNIBI_02351 and HJDMNIBI_02352 and HJDMNIBI_02349

160. SUF [2Fe-2S] Transfer
   4 hydron + SufBCD with bound [2Fe-2S] cluster -> di-mu-sulfido-diiron(2+) + SufBCD scaffold complex  (cytosol)
   Genes: HJDMNIBI_02352 and HJDMNIBI_02351 and HJDMNIBI_02354 and HJDMNIBI_02353

161. Biotin synthase
   di-mu-sulfido-diiron(2+) + (S)-S-adenosyl-L-methionine + (4R,5S)-dethiobiotin(1-) -> [2Fe-1S] desulfurated iron-sulfur cluster + biotinate + 5'-deoxyadenosine + hydron + L-methionine  (cytosol)
   Genes: HJDMNIBI_01308

162. SUF [2Fe-2S] regeneration
   [2Fe-1S] desulfurated iron-sulfur cluster + ATP(4-) + water + SufBCD scaffold complex + SufSE with bound sulfur -> ADP(3-) + 5 hydron + hydrogenphosphate + SufBCD with bound [2Fe-2S] cluster + SufSE sulfur acceptor complex  (cytosol)
   Genes: HJDMNIBI_02350 and HJDMNIBI_02349 and HJDMNIBI_02352 and HJDMNIBI_02351 and HJDMNIBI_02353

163. SUF [2Fe-2S] Synthesis II
   ATP(4-) + FADH2(2-) + 2 iron(2+) + water + SufBCD with bound [2Fe-2S] cluster + 2 SufSE with bound sulfur -> ADP(3-) + Flavin adenine dinucleotide oxidized + 7 hydron + hydrogenphosphate + SufBCD with two bound [2Fe-2S] clusters + 2 SufSE sulfur acceptor complex  (cytosol)
   Genes: HJDMNIBI_02350 and HJDMNIBI_02353 and HJDMNIBI_02351 and HJDMNIBI_02352 and HJDMNIBI_02349

164. SUF [4Fe-4S] Reduction
   FADH2(2-) + 2 hydron + SufBCD with two bound [2Fe-2S] clusters -> Flavin adenine dinucleotide oxidized + SufBCD with bound [4Fe-4S] cluster  (cytosol)
   Genes: HJDMNIBI_02352 and HJDMNIBI_02351 and HJDMNIBI_02353

165. SUF [4Fe-4S] Transfer
   4 hydron + SufBCD with bound [4Fe-4S] cluster -> tetra-mu3-sulfido-tetrairon(2+) + SufBCD scaffold complex  (cytosol)
   Genes: HJDMNIBI_02352 and HJDMNIBI_02351 and HJDMNIBI_02354 and HJDMNIBI_02353

166. Lipoate synthase
   tetra-mu3-sulfido-tetrairon(2+) + 2 (S)-S-adenosyl-L-methionine + hydron + NAD(1-) + Octanoate (protein bound) -> di-mu-sulfido-diiron(2+) + 2 5'-deoxyadenosine + 2 iron(2+) + Lipoate (protein bound) + 2 L-methionine + NADH(2-)  (cytosol)
   Genes: HJDMNIBI_01097

167. ISC [2Fe-2S] Synthesis
   FADH2(2-) + 2 iron(2+) + 2 IscS with bound sulfur + IscU scaffold protein -> Flavin adenine dinucleotide oxidized + 6 hydron + 2 IscS sulfur acceptor protein + IscU with bound [2Fe-2S] cluster  (cytosol)
   Genes: HJDMNIBI_03228 and HJDMNIBI_03227

168. ISC Cysteine desulfuration
   L-cysteine zwitterion + IscS sulfur acceptor protein -> L-alanine + IscS with bound sulfur  (cytosol)
   Genes: HJDMNIBI_03228

169. MoaD sulfuration (nadh, assumed)
   IscS with bound sulfur + MoaD Protein with bound AMP + NADH(2-) -> adenosine 5'-monophosphate(2-) + IscS sulfur acceptor protein + MoaD Protein with thiocarboxylate + NAD(1-)  (cytosol)
   Genes: HJDMNIBI_01317 and HJDMNIBI_03228

170. Molybdopterin synthase
   Cyclic pyranopterin monophosphate + copper(2+) + 2 MoaD Protein with thiocarboxylate -> 5 hydron + 2 MoaD Protein with carboxylate + Molybdopterin  (cytosol)
   Genes: HJDMNIBI_01318 and HJDMNIBI_01317

171. Molybdopterin synthase sulfurylase
   ATP(4-) + hydron + MoaD Protein with carboxylate -> MoaD Protein with bound AMP + diphosphate(3-)  (cytosol)
   Genes: HJDMNIBI_01359

172. Molybdopterin adenylyltransferase
   ATP(4-) + hydron + Molybdopterin -> Adenylated molybdopterin + diphosphate(3-)  (cytosol)
   Genes: HJDMNIBI_00512

173. Bis-molybdenum cofactor synthase
   Molybdenum cofactor + Adenylated molybdopterin -> adenosine 5'-monophosphate(2-) + Bis-molybdenum cofactor + copper(2+)  (cytosol)
   Genes: HJDMNIBI_01360

174. Bis-molybdopterin guanine dinucleotide synthase (single GDP)
   Bis-molybdenum cofactor + GTP(4-) + hydron -> Bis-molybdopterin mono-guanine dinucleotide + diphosphate(3-)  (cytosol)
   Genes: HJDMNIBI_04588 or (HJDMNIBI_04588 and HJDMNIBI_04587)

175. Bis-molybdopterin guanine dinucleotide synthase
   Bis-molybdopterin mono-guanine dinucleotide + GTP(4-) + hydron -> Bis-molybdopterin guanine dinucleotide + diphosphate(3-)  (cytosol)
   Genes: (HJDMNIBI_04588 and HJDMNIBI_04587) or HJDMNIBI_04588

176. Tungsten bispterin cofactor synthase
   Adenylated molybdopterin + Tungsten binding cofactor -> adenosine 5'-monophosphate(2-) + Tungsten bispterin cofactor + copper(2+)  (cytosol)
   Genes: HJDMNIBI_01360

177. Tungsten bispterin guanine dinucleotide synthase (single GDP)
   Tungsten bispterin cofactor + GTP(4-) + hydron -> Tungsten bispterin cofactor mono-guanine dinucleotide + diphosphate(3-)  (cytosol)
   Genes: (HJDMNIBI_04588 and HJDMNIBI_04587) or HJDMNIBI_04588

178. Tungsten bispterin guanine dinucleotide synthase
   Tungsten bispterin cofactor mono-guanine dinucleotide + GTP(4-) + hydron -> Tungsten bispterin cofactor guanine dinucleotide + diphosphate(3-)  (cytosol)
   Genes: (HJDMNIBI_04588 and HJDMNIBI_04587) or HJDMNIBI_04588

179. Tungsten pterin cofactor synthase
   2 hydron + Adenylated molybdopterin + tungstate -> adenosine 5'-monophosphate(2-) + copper(2+) + water + Tungsten binding cofactor  (cytosol)
   Genes: HJDMNIBI_01360

180. Molybdenum cofactor synthase
   2 hydron + molybdate + Adenylated molybdopterin -> adenosine 5'-monophosphate(2-) + copper(2+) + water + Molybdenum cofactor  (cytosol)
   Genes: HJDMNIBI_01360

181. Molybdopterin guanine dinucleotide synthase
   GTP(4-) + hydron + Molybdenum cofactor -> Molybdopterin guanine dinucleotide + diphosphate(3-)  (cytosol)
   Genes: (HJDMNIBI_04588 and HJDMNIBI_04587) or HJDMNIBI_04588

182. Molybdopterin cytidine dinucleotide synthase
   CTP(4-) + hydron + Molybdenum cofactor -> Molybdopterin cytosine dinucleotide + diphosphate(3-)  (cytosol)
   Genes: HJDMNIBI_03563

183. Enoyl-[acyl-carrier-protein] reductase (NADH) (n-C14:0)
   hydron + NADH(2-) + Trans-Tetradec-2-enoyl-[acyl-carrier protein] -> Myristoyl-ACP (n-C14:0ACP) + NAD(1-)  (cytosol)
   Genes: HJDMNIBI_01949

184. Endotoxin Synthesis (myristoyl transferase)
   KDO(2)-lipid IV(A) with palmitoleoyl + Myristoyl-ACP (n-C14:0ACP) -> Acyl carrier protein + Cold adapted KDO(2)-lipid (A)  (cytosol)
   Genes: HJDMNIBI_02534

185. Glycerol-3-phosphate acyltransferase (C14:0)
   sn-glycerol 3-phosphate(2-) + Myristoyl-ACP (n-C14:0ACP) -> 1-tetradecanoyl-sn-glycerol 3-phosphate + Acyl carrier protein  (cytosol)
   Genes: HJDMNIBI_01677 and HJDMNIBI_00160

186. 1-tetradecanoyl-sn-glycerol 3-phosphate O-acyltransferase (n-C14:0)
   1-tetradecanoyl-sn-glycerol 3-phosphate + Myristoyl-ACP (n-C14:0ACP) -> Acyl carrier protein + 1,2-dimyrsitoylphosphatidate(2-)  (cytosol)
   Genes: HJDMNIBI_03752

187. 3-oxoacyl-[acyl-carrier-protein] synthase (n-C16:0)
   hydron + Malonyl-[acyl-carrier protein] + Myristoyl-ACP (n-C14:0ACP) -> 3-Oxohexadecanoyl-[acyl-carrier protein] + Acyl carrier protein + carbon dioxide  (cytosol)
   Genes: HJDMNIBI_03035 or HJDMNIBI_01678

188. Fatty-acyl-ACP hydrolase
   water + Myristoyl-ACP (n-C14:0ACP) -> Acyl carrier protein + hydron + tetradecanoate  (cytosol)
   Genes: HJDMNIBI_00891

189. Enoyl-[acyl-carrier-protein] reductase (NADPH) (n-C16:1)
   hydron + NADPH(4-) + Trans-3-cis-9-palmitoleoyl-[acyl-carrier protein] -> Cis-hexadec-9-enoyl-[acyl-carrier protein] (n-C16:1) + NADP(3-)  (cytosol)
   Genes: HJDMNIBI_01949

190. Glycerol-3-phosphate acyltransferase (C16:1)
   sn-glycerol 3-phosphate(2-) + Cis-hexadec-9-enoyl-[acyl-carrier protein] (n-C16:1) -> 1-hexadec-9-enoyl-sn-glycerol 3-phosphate + Acyl carrier protein  (cytosol)
   Genes: HJDMNIBI_01677 and HJDMNIBI_00160

191. 1-hexadec-7-enoyl-sn-glycerol 3-phosphate O-acyltransferase (n-C16:1)
   1-hexadec-9-enoyl-sn-glycerol 3-phosphate + Cis-hexadec-9-enoyl-[acyl-carrier protein] (n-C16:1) -> Acyl carrier protein + 1,2-dihexadec-9-enoyl-sn-glycerol 3-phosphate  (cytosol)
   Genes: HJDMNIBI_03752

192. Fatty-acyl-ACP hydrolase
   water + Cis-hexadec-9-enoyl-[acyl-carrier protein] (n-C16:1) -> Acyl carrier protein + hydron + palmitoleate  (cytosol)
   Genes: HJDMNIBI_00891

193. 3-oxoacyl-[acyl-carrier-protein] synthase (n-C14:0)
   Dodecanoyl-ACP (n-C12:0ACP) + hydron + Malonyl-[acyl-carrier protein] -> 3-Oxotetradecanoyl-[acyl-carrier protein] + Acyl carrier protein + carbon dioxide  (cytosol)
   Genes: HJDMNIBI_03035 or HJDMNIBI_01678

194. Enoyl-[acyl-carrier-protein] reductase (NADPH) (n-C10:0)
   hydron + NADPH(4-) + Trans-Dec-2-enoyl-[acyl-carrier protein] -> Decanoyl-ACP (n-C10:0ACP) + NADP(3-)  (cytosol)
   Genes: HJDMNIBI_01949

195. Fatty-acyl-ACP hydrolase
   Decanoyl-ACP (n-C10:0ACP) + water -> Acyl carrier protein + decanoate + hydron  (cytosol)
   Genes: HJDMNIBI_00891

196. Enoyl-[acyl-carrier-protein] reductase (NADH) (n-C12:1)
   hydron + NADH(2-) + Trans-3-cis-5-dodecenoyl-[acyl-carrier protein] -> Cis-dodec-5-enoyl-[acyl-carrier protein] (n-C12:1) + NAD(1-)  (cytosol)
   Genes: HJDMNIBI_01949

197. Sirohydrochlorin dehydrogenase (NAD)
   precorrin-2(7-) + NAD(1-) -> hydron + NADH(2-) + Sirohydrochlorin  (cytosol)
   Genes: HJDMNIBI_04089

198. Phosphatidylserine decarboxylase (n-C14:1)
   hydron + Phosphatidylserine (ditetradec-7-enoyl, n-C14:1) -> carbon dioxide + Phosphatidylethanolamine (ditetradec-7-enoyl, n-C14:1)  (cytosol)
   Genes: HJDMNIBI_00289

199. Enoyl-[acyl-carrier-protein] reductase (NADH) (n-C10:0)
   hydron + NADH(2-) + Trans-Dec-2-enoyl-[acyl-carrier protein] -> Decanoyl-ACP (n-C10:0ACP) + NAD(1-)  (cytosol)
   Genes: HJDMNIBI_01949

200. 4-amino-2-methyl-5-phosphomethylpyrimidine synthetase
   5-amino-1-(5-phospho-D-ribosyl)imidazole + water + NAD(1-) -> 4-amino-2-methyl-5-phosphonatooxymethylpyrimidine(2-) + 2 formate + 3 hydron + NADH(2-)  (cytosol)
   Genes: HJDMNIBI_00112

201. Enoyl-[acyl-carrier-protein] reductase (NADH) (n-C12:0)
   hydron + NADH(2-) + Trans-Dodec-2-enoyl-[acyl-carrier protein] -> Dodecanoyl-ACP (n-C12:0ACP) + NAD(1-)  (cytosol)
   Genes: HJDMNIBI_01949

202. Glycerol-3-phosphate acyltransferase (C12:0)
   Dodecanoyl-ACP (n-C12:0ACP) + sn-glycerol 3-phosphate(2-) -> 1-lauroyl-sn-glycerol 3-phosphate(2-) + Acyl carrier protein  (cytosol)
   Genes: HJDMNIBI_01677 and HJDMNIBI_00160

203. Fatty-acyl-ACP hydrolase
   Dodecanoyl-ACP (n-C12:0ACP) + water -> Acyl carrier protein + dodecanoate + hydron  (cytosol)
   Genes: HJDMNIBI_00891

204. 2-acyl-glycerophospho-ethanolamine acyltransferase (n-C12:0)
   2-Acyl-sn-glycero-3-phosphoethanolamine (n-C12:0) + ATP(4-) + dodecanoate -> adenosine 5'-monophosphate(2-) + Phosphatidylethanolamine (didodecanoyl, n-C12:0) + diphosphate(3-)  (cytosol)
   Genes: HJDMNIBI_03509

205. 2-acyl-glycerophospho-glycerol acyltransferase (n-C12:0)
   2-Acyl-sn-glycero-3-phosphoglycerol (n-C12:0) + ATP(4-) + dodecanoate -> adenosine 5'-monophosphate(2-) + Phosphatidylglycerol (didodecanoyl, n-C12:0) + diphosphate(3-)  (cytosol)
   Genes: HJDMNIBI_03509

206. Enoyl-[acyl-carrier-protein] reductase (NADH) (n-C16:0)
   hydron + NADH(2-) + Trans-Hexadec-2-enoyl-[acyl-carrier protein] -> NAD(1-) + Palmitoyl-ACP (n-C16:0ACP)  (cytosol)
   Genes: HJDMNIBI_01949

207. Fatty-acyl-ACP hydrolase
   water + Palmitoyl-ACP (n-C16:0ACP) -> Acyl carrier protein + hydron + hexadecanoate  (cytosol)
   Genes: HJDMNIBI_00891

208. Enoyl-[acyl-carrier-protein] reductase (NADPH) (n-C14:0)
   hydron + NADPH(4-) + Trans-Tetradec-2-enoyl-[acyl-carrier protein] -> Myristoyl-ACP (n-C14:0ACP) + NADP(3-)  (cytosol)
   Genes: HJDMNIBI_01949

209. Acyl-(acyl carrier protein):phosphate acyltransferase (C14:0)
   hydron + Myristoyl-ACP (n-C14:0ACP) + hydrogenphosphate -> Acyl carrier protein + Tetradecanoyl-phosphate (n-C14:0)  (cytosol)
   Genes: HJDMNIBI_01677 and HJDMNIBI_01673

210. Acyl-phosphate:glycerol-3-phosphate acyltransferase (C14:0)
   sn-glycerol 3-phosphate(2-) + Tetradecanoyl-phosphate (n-C14:0) -> 1-tetradecanoyl-sn-glycerol 3-phosphate + hydron + hydrogenphosphate  (cytosol)
   Genes: HJDMNIBI_03790

211. Phosphatidylserine decarboxylase (n-C12:0)
   hydron + Phosphatidylserine (didodecanoyl, n-C12:0) -> carbon dioxide + Phosphatidylethanolamine (didodecanoyl, n-C12:0)  (cytosol)
   Genes: HJDMNIBI_00289

212. Enoyl-[acyl-carrier-protein] reductase (NADH) (n-C4:0)
   But-2-enoyl-[acyl-carrier protein] + hydron + NADH(2-) -> Butyryl-ACP (n-C4:0ACP) + NAD(1-)  (cytosol)
   Genes: HJDMNIBI_01949

213. Gamma-hydroxybutyrate dehydrogenase (NADH)
   hydron + NADH(2-) + 4-oxobutanoate <-> Gamma-hydroxybutyrate + NAD(1-)  (cytosol)
   Genes: HJDMNIBI_04611

214. glyceraldehyde-3-phosphate dehydrogenase
   glyceraldehyde 3-phosphate(2-) + NAD(1-) + hydrogenphosphate <-> 3-phosphonato-D-glyceroyl phosphate(4-) + hydron + NADH(2-)  (cytosol)
   Genes: HJDMNIBI_02050

215. Phosphatidylserine decarboxylase (n-C18:1)
   hydron + Phosphatidylserine (dioctadec-11-enoyl, n-C18:1) -> carbon dioxide + Phosphatidylethanolamine (dioctadec-11-enoyl, n-C18:1)  (cytosol)
   Genes: HJDMNIBI_00289

216. Cyclopropane fatty acid synthase (Phosphatidylethanolamine, n-C18:0)
   2 (S)-S-adenosyl-L-methionine + Phosphatidylethanolamine (dioctadec-11-enoyl, n-C18:1) -> 2 S-adenosyl-L-homocysteine zwitterion + Cyclopropane phosphatidylethanolamine (dioctadec-11,12-cyclo-anoyl, n-C18:0 cyclo) + 2 hydron  (cytosol)
   Genes: HJDMNIBI_02331

217. Enoyl-[acyl-carrier-protein] reductase (NADH) (n-C6:0)
   hydron + NADH(2-) + Trans-Hex-2-enoyl-[acyl-carrier protein] -> Hexanoyl-ACP (n-C6:0ACP) + NAD(1-)  (cytosol)
   Genes: HJDMNIBI_01949

218. 2-dehydro-3-deoxy-D-gluconate:NAD+ 5-oxidoreductase
   2-dehydro-3-deoxy-D-gluconate + NAD(1-) -> Ecoli_panGEMs__C04349 + hydron + NADH(2-)  (cytosol)
   Genes: HJDMNIBI_00340

219. Enoyl-[acyl-carrier-protein] reductase (NADH) (n-C8:0)
   hydron + NADH(2-) + Trans-Oct-2-enoyl-[acyl-carrier protein] -> NAD(1-) + Octanoyl-ACP (n-C8:0ACP)  (cytosol)
   Genes: HJDMNIBI_01949

220. Lipoyl(octanoyl) transferase
   hydron + Octanoyl-ACP (n-C8:0ACP) -> Acyl carrier protein + Octanoate (protein bound)  (cytosol)
   Genes: HJDMNIBI_01099

221. NADH peroxidase, EC 1.11.1.1
   hydrogen peroxide + hydron + NADH(2-) -> 2 water + NAD(1-)  (cytosol)
   Genes: HJDMNIBI_01076 and HJDMNIBI_01075

222. Pyruvate synthase
   coenzyme A(4-) + 2 Flavodoxin semi oxidized + pyruvate <-> acetyl-CoA(4-) + carbon dioxide + 2 Flavodoxin reduced + hydron  (cytosol)
   Genes: (HJDMNIBI_02008 and HJDMNIBI_01148) or (HJDMNIBI_02008 and HJDMNIBI_03581)

223. 2C-methyl-D-erythritol 2,4 cyclodiphosphate dehydratase
   2-C-methyl-D-erythritol 2,4-cyclic diphosphate(2-) + 2 Flavodoxin reduced + hydron -> 2 Flavodoxin semi oxidized + (2E)-4-hydroxy-3-methylbut-2-enyl diphosphate(3-) + water  (cytosol)
   Genes: (HJDMNIBI_03213 and HJDMNIBI_03581) or (HJDMNIBI_03213 and HJDMNIBI_01148)

224. Flavodoxin reductase (NADPH)
   2 Flavodoxin semi oxidized + NADPH(4-) -> 2 Flavodoxin reduced + hydron + NADP(3-)  (cytosol)
   Genes: (HJDMNIBI_00043 and HJDMNIBI_03581) or (HJDMNIBI_00043 and HJDMNIBI_01148)

225. Ribonucleoside-triphosphate reductase (ATP) (flavodoxin)
   ATP(4-) + 2 Flavodoxin reduced + 2 hydron -> dATP(4-) + 2 Flavodoxin semi oxidized + water  (cytosol)
   Genes: (HJDMNIBI_00043 and HJDMNIBI_01148 and HJDMNIBI_00369 and HJDMNIBI_00368) or (HJDMNIBI_00043 and HJDMNIBI_03581 and HJDMNIBI_00369 and HJDMNIBI_00368) or (HJDMNIBI_01148 and HJDMNIBI_00369) or (HJDMNIBI_03581 and HJDMNIBI_00369)

226. Ribonucleoside-triphosphate reductase (GTP) (flavodoxin)
   2 Flavodoxin reduced + GTP(4-) + 2 hydron -> dGTP(4-) + 2 Flavodoxin semi oxidized + water  (cytosol)
   Genes: (HJDMNIBI_00043 and HJDMNIBI_03581 and HJDMNIBI_00369 and HJDMNIBI_00368) or (HJDMNIBI_03581 and HJDMNIBI_00369) or (HJDMNIBI_00043 and HJDMNIBI_01148 and HJDMNIBI_00369 and HJDMNIBI_00368) or (HJDMNIBI_01148 and HJDMNIBI_00369)

227. Ribonucleoside-triphosphate reductase (CTP) (flavodoxin)
   CTP(4-) + 2 Flavodoxin reduced + 2 hydron -> dCTP(4-) + 2 Flavodoxin semi oxidized + water  (cytosol)
   Genes: (HJDMNIBI_00043 and HJDMNIBI_01148 and HJDMNIBI_00369 and HJDMNIBI_00368) or (HJDMNIBI_00043 and HJDMNIBI_03581 and HJDMNIBI_00369 and HJDMNIBI_00368) or (HJDMNIBI_03581 and HJDMNIBI_00369) or (HJDMNIBI_01148 and HJDMNIBI_00369)

228. Ribonucleoside-triphosphate reductase (UTP) (flavodoxin)
   2 Flavodoxin reduced + 2 hydron + UTP(4-) -> dUTP(4-) + 2 Flavodoxin semi oxidized + water  (cytosol)
   Genes: (HJDMNIBI_00043 and HJDMNIBI_01148 and HJDMNIBI_00369 and HJDMNIBI_00368) or (HJDMNIBI_00043 and HJDMNIBI_03581 and HJDMNIBI_00369 and HJDMNIBI_00368) or (HJDMNIBI_01148 and HJDMNIBI_00369) or (HJDMNIBI_03581 and HJDMNIBI_00369)

229. 3-Oxo-glutaryl-[ACP] methyl ester synthase
   hydron + Malonyl-[acyl-carrier protein] + malonyl-CoA methyl ester(4-) -> carbon dioxide + coenzyme A(4-) + 3-Oxo-glutaryl-[acyl-carrier protein] methyl ester  (cytosol)
   Genes: HJDMNIBI_01674

230. 3-Oxo-glutaryl-[ACP] methyl ester reductase
   hydron + NADPH(4-) + 3-Oxo-glutaryl-[acyl-carrier protein] methyl ester -> 3-Hydroxyglutaryl-[acyl-carrier protein] methyl ester + NADP(3-)  (cytosol)
   Genes: HJDMNIBI_01676

231. 3-Oxo-glutaryl-[ACP] methyl ester dehydratase
   3-Hydroxyglutaryl-[acyl-carrier protein] methyl ester -> Enoylglutaryl-[acyl-carrier protein] methyl ester + water  (cytosol)
   Genes: HJDMNIBI_00674

232. Enoylglutaryl-[ACP] methyl ester reductase
   Enoylglutaryl-[acyl-carrier protein] methyl ester + hydron + NADPH(4-) -> Glutaryl-[acyl-carrier protein] methyl ester + NADP(3-)  (cytosol)
   Genes: HJDMNIBI_01949

233. 3-Oxo-pimeloyl-[ACP] methyl ester synthase
   Glutaryl-[acyl-carrier protein] methyl ester + hydron + Malonyl-[acyl-carrier protein] -> Acyl carrier protein + carbon dioxide + 3-Oxo-pimeloyl-[acyl-carrier protein] methyl ester  (cytosol)
   Genes: HJDMNIBI_03035

234. 3-Oxo-pimeloyl-[ACP] methyl ester reductase
   hydron + NADPH(4-) + 3-Oxo-pimeloyl-[acyl-carrier protein] methyl ester -> 3-Hydroxypimeloyl-[acyl-carrier protein] methyl ester + NADP(3-)  (cytosol)
   Genes: HJDMNIBI_01676

235. 3-Oxo-pimeloyl-[ACP] methyl ester dehydratase
   3-Hydroxypimeloyl-[acyl-carrier protein] methyl ester -> Enoylpimeloyl-[acyl-carrier protein] methyl ester + water  (cytosol)
   Genes: HJDMNIBI_00674

236. Enoylpimeloyl-[ACP] methyl ester reductase
   Enoylpimeloyl-[acyl-carrier protein] methyl ester + hydron + NADPH(4-) -> NADP(3-) + Pimeloyl-[acyl-carrier protein] methyl ester  (cytosol)
   Genes: HJDMNIBI_01949

237. Pimeloyl-[ACP] methyl ester esterase
   water + Pimeloyl-[acyl-carrier protein] methyl ester -> methanol + Pimeloyl-[acyl-carrier protein]  (cytosol)
   Genes: HJDMNIBI_04132

238. 8-amino-7-oxononanoate synthase
   L-alanine + Pimeloyl-[acyl-carrier protein] -> (8S)-8-amino-7-oxononanoic acid zwitterion + Acyl carrier protein + carbon dioxide  (cytosol)
   Genes: HJDMNIBI_01309

239. 3-hydroxy-2,4-pentadione 5-phosphate thiolase
   coenzyme A(4-) + 3-hydroxy-5-phosphonooxypentane-2,4-dione -> acetyl-CoA(4-) + glycerone phosphate(2-)  (cytosol)
   Genes: HJDMNIBI_02149

240. DTDP-4-amino-4,6-dideoxy-D-glucose acetyltransferase
   acetyl-CoA(4-) + DTDP-4-amino-4,6-dideoxy-D-galactose -> coenzyme A(4-) + DTDP-4-acetamido-4,6-dideoxy-D-galactose + hydron  (cytosol)
   Genes: HJDMNIBI_04523

241. DTDP-N-4-acetamido-4,6-dideoxy-D-galactose transferase
   DTDP-4-acetamido-4,6-dideoxy-D-galactose + beta-D-ManNAcA-(1->4)-alpha-D-GlcNAc-1-diphospho-ditrans,polycis-undecaprenol(3-) -> dTDP(3-) + hydron + alpha-D-FucNAc4-(1->4)-beta-D-ManNAcA-(1->4)-D-GlcNAc-undecaprenyl diphosphate(3-)  (cytosol)
   Genes: HJDMNIBI_04526

242. Acyl-(acyl carrier protein):phosphate acyltransferase (C14:1)
   hydron + hydrogenphosphate + Cis-tetradec-7-enoyl-[acyl-carrier protein] (n-C14:1) -> Acyl carrier protein + Tetradecanoyl-phosphate (n-C14:1)  (cytosol)
   Genes: HJDMNIBI_01677 and HJDMNIBI_01673

243. Acyl-phosphate:glycerol-3-phosphate acyltransferase (C14:1)
   sn-glycerol 3-phosphate(2-) + Tetradecanoyl-phosphate (n-C14:1) -> 1-tetradec-7-enoyl-sn-glycerol 3-phosphate + hydron + hydrogenphosphate  (cytosol)
   Genes: HJDMNIBI_03790

244. Acyl-(acyl carrier protein):phosphate acyltransferase (C16:1)
   hydron + Cis-hexadec-9-enoyl-[acyl-carrier protein] (n-C16:1) + hydrogenphosphate -> Acyl carrier protein + Hexadecanoyl-phosphate (n-C16:1)  (cytosol)
   Genes: HJDMNIBI_01677 and HJDMNIBI_01673

245. Acyl-phosphate:glycerol-3-phosphate acyltransferase (C16:1)
   sn-glycerol 3-phosphate(2-) + Hexadecanoyl-phosphate (n-C16:1) -> 1-hexadec-9-enoyl-sn-glycerol 3-phosphate + hydron + hydrogenphosphate  (cytosol)
   Genes: HJDMNIBI_03790

246. ISC [4Fe-4S] Reduction
   FADH2(2-) + 2 hydron + IscU with two bound [2Fe-2S] clusters -> Flavin adenine dinucleotide oxidized + IscU with bound [4Fe-4S] cluster  (cytosol)
   Genes: HJDMNIBI_03227

247. ISC [4Fe-4S] Transfer
   4 hydron + IscU with bound [4Fe-4S] cluster -> tetra-mu3-sulfido-tetrairon(2+) + IscU scaffold protein  (cytosol)
   Genes: HJDMNIBI_03227 and HJDMNIBI_03226

248. Iron-sulfur cluster damage (peroxide, spontaneous)
   2 tetra-mu3-sulfido-tetrairon(2+) + hydrogen peroxide + 2 hydron -> 2 [3Fe-4S] damaged iron-sulfur cluster + 2 iron(3+) + 2 water  (cytosol)
   Genes: none (spontaneous)

249. Iron-sulfur cluster repair
   [3Fe-4S] damaged iron-sulfur cluster + iron(2+) -> tetra-mu3-sulfido-tetrairon(2+)  (cytosol)
   Genes: HJDMNIBI_00345

250. Iron-sulfur cluster damage (nitrous oxide, spontaneous)
   2 tetra-mu3-sulfido-tetrairon(2+) + 2 hydron + 2 nitric oxide -> 2 [3Fe-4S] damaged iron-sulfur cluster + 2 iron(3+) + water + dinitrogen oxide  (cytosol)
   Genes: none (spontaneous)

251. ISC [2Fe-2S] regeneration
   [2Fe-1S] desulfurated iron-sulfur cluster + IscS with bound sulfur + IscU scaffold protein -> 4 hydron + IscS sulfur acceptor protein + IscU with bound [2Fe-2S] cluster  (cytosol)
   Genes: HJDMNIBI_03227 and HJDMNIBI_03228

252. ISC [2Fe-2S] Transfer
   4 hydron + IscU with bound [2Fe-2S] cluster -> di-mu-sulfido-diiron(2+) + IscU scaffold protein  (cytosol)
   Genes: HJDMNIBI_03227 and HJDMNIBI_03226

253. ISC [2Fe-2S] Synthesis II
   FADH2(2-) + 2 iron(2+) + 2 IscS with bound sulfur + IscU with bound [2Fe-2S] cluster -> Flavin adenine dinucleotide oxidized + 6 hydron + 2 IscS sulfur acceptor protein + IscU with two bound [2Fe-2S] clusters  (cytosol)
   Genes: HJDMNIBI_03228 and HJDMNIBI_03227

254. Aminomethyltransferase
   (6S)-5-formyltetrahydrofolate(2-) + hydron -> water + (6R)-5,10-methenyltetrahydrofolate  (cytosol)
   Genes: HJDMNIBI_03597

255. Acyl-(acyl carrier protein):phosphate acyltransferase (C12:0)
   Dodecanoyl-ACP (n-C12:0ACP) + hydron + hydrogenphosphate -> Acyl carrier protein + Dodecanoly-phosphate (n-C12:0)  (cytosol)
   Genes: HJDMNIBI_01677 and HJDMNIBI_01673

256. Acyl-phosphate:glycerol-3-phosphate acyltransferase (C12:0)
   Dodecanoly-phosphate (n-C12:0) + sn-glycerol 3-phosphate(2-) -> 1-lauroyl-sn-glycerol 3-phosphate(2-) + hydron + hydrogenphosphate  (cytosol)
   Genes: HJDMNIBI_03790

257. Acyl-(acyl carrier protein):phosphate acyltransferase (C16:0)
   hydron + Palmitoyl-ACP (n-C16:0ACP) + hydrogenphosphate -> Acyl carrier protein + Hexadecanoyl-phosphate (n-C16:0)  (cytosol)
   Genes: HJDMNIBI_01677 and HJDMNIBI_01673

258. Acylphosphatase (C16:0)
   water + Hexadecanoyl-phosphate (n-C16:0) -> 2 hydron + hexadecanoate + hydrogenphosphate  (cytosol)
   Genes: HJDMNIBI_01547

259. Dihydropteridine reductase
   6,7-Dihydropteridine + 3 hydron + NADPH(4-) -> NADP(3-) + 5,6,7,8-tetrahydropteridine  (cytosol)
   Genes: HJDMNIBI_01044

260. Dihydropteridine reductase (NADH)
   6,7-Dihydropteridine + 3 hydron + NADH(2-) -> NAD(1-) + 5,6,7,8-tetrahydropteridine  (cytosol)
   Genes: HJDMNIBI_01044

261. Thiazole phosphate synthesis
   ATP(4-) + dehydroglycinate + 1-deoxy-D-xylulose 5-phosphate(2-) + hydron + IscS with bound sulfur + NADPH(4-) -> 4-methyl-5-(2-phosphonatooxyethyl)thiazole(2-) + adenosine 5'-monophosphate(2-) + carbon dioxide + 2 water + IscS sulfur acceptor protein + NADP(3-) + diphosphate(3-)  (cytosol)
   Genes: HJDMNIBI_00910 and HJDMNIBI_00107 and HJDMNIBI_03228 and HJDMNIBI_00110 and HJDMNIBI_00109

262. Octanoate non-lipoylated apo domain ligase
   ATP(4-) + hydron + octanoate -> adenosine 5'-monophosphate(2-) + Octanoate (protein bound) + diphosphate(3-)  (cytosol)
   Genes: HJDMNIBI_00487

263. ATP:L-threonyl,HCO3- adenylyltransferase
   ATP(4-) + hydron + Ecoli_panGEMs__h2co3 + L-threonine zwitterion -> Ecoli_panGEMs__C20641 + water + diphosphate(3-)  (cytosol)
   Genes: HJDMNIBI_04002

264. L-threonylcarbamoyladenylate:adenine37 in tRNA N6-L-threonylcarbamoyltransferase
   Ecoli_panGEMs__C17324 + Ecoli_panGEMs__C20641 -> Ecoli_panGEMs__C20751 + adenosine 5'-monophosphate(2-)  (cytosol)
   Genes: HJDMNIBI_03795

265. 2-acyl-glycerophospho-glycerol acyltransferase (n-C16:0)
   2-Acyl-sn-glycero-3-phosphoglycerol (n-C16:0) + ATP(4-) + hexadecanoate -> adenosine 5'-monophosphate(2-) + Phosphatidylglycerol (dihexadecanoyl, n-C16:0) + diphosphate(3-)  (cytosol)
   Genes: HJDMNIBI_03509

266. Lysophospholipase L2 (acyltransferase, 2-acyl-glycerophosphoglycerol, n-C16:0)
   2-Acyl-sn-glycero-3-phosphoglycerol (n-C16:0) + Phosphatidylglycerol (dihexadecanoyl, n-C16:0) -> Acyl phosphatidylglycerol (n-C16:0) + sn-glycero-3-phosphoglycerol(1-)  (cytosol)
   Genes: HJDMNIBI_04558

267. Lysophospholipase L2 (acyltransferase, 2-acyl-glycerophosphoethanolamine, n-C16:0)
   2-hexadecanoyl-sn-glycero-3-phosphoethanolamine zwitterion + Phosphatidylglycerol (dihexadecanoyl, n-C16:0) -> Acyl phosphatidylglycerol (n-C16:0) + glycerophosphatidylethanolamine  (cytosol)
   Genes: HJDMNIBI_04558

268. Acyl-phosphate:glycerol-3-phosphate acyltransferase (C16:0)
   sn-glycerol 3-phosphate(2-) + Hexadecanoyl-phosphate (n-C16:0) -> 1-palmitoyl-sn-glycerol 3-phosphate(2-) + hydron + hydrogenphosphate  (cytosol)
   Genes: HJDMNIBI_03790

269. Acylphosphatase (C12:0)
   Dodecanoly-phosphate (n-C12:0) + water -> dodecanoate + 2 hydron + hydrogenphosphate  (cytosol)
   Genes: HJDMNIBI_01547

270. Acylphosphatase (C16:1)
   water + Hexadecanoyl-phosphate (n-C16:1) -> 2 hydron + palmitoleate + hydrogenphosphate  (cytosol)
   Genes: HJDMNIBI_01547

271. 2-acyl-glycerophospho-ethanolamine acyltransferase (n-C16:1)
   2-Acyl-sn-glycero-3-phosphoethanolamine (n-C16:1) + ATP(4-) + palmitoleate -> adenosine 5'-monophosphate(2-) + Phosphatidylethanolamine (dihexadec-9enoyl, n-C16:1) + diphosphate(3-)  (cytosol)
   Genes: HJDMNIBI_03509

272. 2-acyl-glycerophospho-glycerol acyltransferase (n-C16:1)
   2-Acyl-sn-glycero-3-phosphoglycerol (n-C16:1) + ATP(4-) + palmitoleate -> adenosine 5'-monophosphate(2-) + Phosphatidylglycerol (dihexadec-9-enoyl, n-C16:1) + diphosphate(3-)  (cytosol)
   Genes: HJDMNIBI_03509

273. Lysophospholipase L2 (acyltransferase, 2-acyl-glycerophosphoglycerol, n-C16:1)
   2-Acyl-sn-glycero-3-phosphoglycerol (n-C16:1) + Phosphatidylglycerol (dihexadec-9-enoyl, n-C16:1) -> Acyl phosphatidylglycerol (n-C16:1) + sn-glycero-3-phosphoglycerol(1-)  (cytosol)
   Genes: HJDMNIBI_04558

274. Cyclopropane fatty acid synthase (Phosphatidylglycerol, n-C16:0)
   2 (S)-S-adenosyl-L-methionine + Phosphatidylglycerol (dihexadec-9-enoyl, n-C16:1) -> 2 S-adenosyl-L-homocysteine zwitterion + Cyclopropane phosphatidylglycerol (dihexadec-9,10-cyclo-anoyl, n-C16:0 cyclo) + 2 hydron  (cytosol)
   Genes: HJDMNIBI_02331

275. Lysophospholipase L2 (acyltransferase, 2-acyl-glycerophosphoethanolamine, n-C16:1)
   2-Acyl-sn-glycero-3-phosphoethanolamine (n-C16:1) + Phosphatidylglycerol (dihexadec-9-enoyl, n-C16:1) -> Acyl phosphatidylglycerol (n-C16:1) + glycerophosphatidylethanolamine  (cytosol)
   Genes: HJDMNIBI_04558

276. Acylphosphatase (C14:1)
   water + Tetradecanoyl-phosphate (n-C14:1) -> 2 hydron + hydrogenphosphate + myristoleate  (cytosol)
   Genes: HJDMNIBI_01547

277. 2-acyl-glycerophospho-ethanolamine acyltransferase (n-C14:1)
   2-Acyl-sn-glycero-3-phosphoethanolamine (n-C14:1) + ATP(4-) + myristoleate -> adenosine 5'-monophosphate(2-) + Phosphatidylethanolamine (ditetradec-7-enoyl, n-C14:1) + diphosphate(3-)  (cytosol)
   Genes: HJDMNIBI_03509

278. 2-acyl-glycerophospho-glycerol acyltransferase (n-C14:1)
   2-Acyl-sn-glycero-3-phosphoglycerol (n-C14:1) + ATP(4-) + myristoleate -> adenosine 5'-monophosphate(2-) + Phosphatidylglycerol (ditetradec-7-enoyl, n-C14:1) + diphosphate(3-)  (cytosol)
   Genes: HJDMNIBI_03509

279. Lysophospholipase L2 (acyltransferase, 2-acyl-glycerophosphoglycerol, n-C14:1)
   2-Acyl-sn-glycero-3-phosphoglycerol (n-C14:1) + Phosphatidylglycerol (ditetradec-7-enoyl, n-C14:1) -> Acyl phosphatidylglycerol (n-C14:1) + sn-glycero-3-phosphoglycerol(1-)  (cytosol)
   Genes: HJDMNIBI_04558

280. Lysophospholipase L2 (acyltransferase, 2-acyl-glycerophosphoethanolamine, n-C14:1)
   2-Acyl-sn-glycero-3-phosphoethanolamine (n-C14:1) + Phosphatidylglycerol (ditetradec-7-enoyl, n-C14:1) -> Acyl phosphatidylglycerol (n-C14:1) + glycerophosphatidylethanolamine  (cytosol)
   Genes: HJDMNIBI_04558

281. acetyl-CoA:L-phenylalanine N-acetyltransferase
   acetyl-CoA(4-) + L-phenylalanine zwitterion -> Ecoli_panGEMs__C03519 + coenzyme A(4-)  (cytosol)
   Genes: HJDMNIBI_04159